One subsystem of Model Exported from COBRA Toolbox (emilpaulitz/PCM), a genome-scale metabolic model of Arabidopsis thaliana: 38 reactions and 21 genes.

1. D-Fructose-1,6-bisphosphate 1-phosphohydrolase, EC 3.1.3.11
   H2O, water + Fructose 1,6-bisphosphate + 5.018 prot_P25851 → Orthophosphate + 2 H+, proton + D-Fructose 6-phosphate  (chloroplast)
   Genes: HCEF1 [At3g54050]

2. D-glyceraldehyde-3-phosphate:NADP+ oxidoreductase (phosphorylating), EC 1.2.1.13, 1.2.1.59
   NADPH + H+, proton + 3-Phospho-D-glyceroyl phosphate + 0.0284056 prot_Q9LPW0 → NADP+ + Orthophosphate + Glyceraldehyde 3-phosphate  (chloroplast)
   Genes: GAPA-2 [At1g12900]

3. D-glyceraldehyde-3-phosphate aldose-ketose-isomerase, EC 5.3.1.1
   Glyceraldehyde 3-phosphate + 0.00274697 prot_Q9SKP6 → glycerone phosphate  (chloroplast)
   Genes: TIM [At2g21170]

4. D-glyceraldehyde-3-phosphate aldose-ketose-isomerase (reversible), EC 5.3.1.1
   glycerone phosphate + 0.00857665 prot_Q9SKP6 → Glyceraldehyde 3-phosphate  (chloroplast)
   Genes: TIM [At2g21170]

5. D-Fructose 6-phosphate:D-glyceraldehyde-3-phosphate glycolaldehyde transferase, EC 2.2.1.1
   D-Fructose 6-phosphate + Glyceraldehyde 3-phosphate + 0.20813 prot_F4IW47 → 2 H+, proton + Xylulose 5-phosphate + Erythrose 4-phosphate  (chloroplast)
   Genes: AT2G45290 [At2g45290]

6. D-glyceraldehyde-3-phosphate:NADP+ oxidoreductase (phosphorylating), EC 1.2.1.13, 1.2.1.59
   NADPH + H+, proton + 3-Phospho-D-glyceroyl phosphate + 0.0281689 prot_P25856 → NADP+ + Orthophosphate + Glyceraldehyde 3-phosphate  (chloroplast)
   Genes: GAPA [At3g26650]

7. D-Fructose 6-phosphate:D-glyceraldehyde-3-phosphate glycolaldehyde transferase, EC 2.2.1.1
   D-Fructose 6-phosphate + Glyceraldehyde 3-phosphate + 0.20825 prot_Q8RWV0 → 2 H+, proton + Xylulose 5-phosphate + Erythrose 4-phosphate  (chloroplast)
   Genes: AT3G60750 [At3g60750]

8. D-glyceraldehyde-3-phosphate:NADP+ oxidoreductase (phosphorylating), EC 1.2.1.13, 1.2.1.59
   NADPH + H+, proton + 3-Phospho-D-glyceroyl phosphate + 0.0315964 prot_P25857 + 0.0284056 prot_Q9LPW0 → NADP+ + Orthophosphate + Glyceraldehyde 3-phosphate  (chloroplast)
   Genes: GAPA-2 [At1g12900] and GAPB [At1g42970]

9. D-fructose-1,6-bisphosphate D-glyceraldehyde-3-phosphate-lyase (glycerone-phosphate-forming) (reversible), EC 4.1.2.13
   4 H+, proton + glycerone phosphate + Glyceraldehyde 3-phosphate + 1.46969 prot_Q9ZU52 → Fructose 1,6-bisphosphate  (chloroplast)
   Genes: PDE345 [At2g01140]

10. D-fructose-1,6-bisphosphate D-glyceraldehyde-3-phosphate-lyase (glycerone-phosphate-forming), EC 4.1.2.13
   Fructose 1,6-bisphosphate + 0.182287 prot_Q9ZU52 → 4 H+, proton + glycerone phosphate + Glyceraldehyde 3-phosphate  (chloroplast)
   Genes: PDE345 [At2g01140]

11. D-glyceraldehyde-3-phosphate:NADP+ oxidoreductase (phosphorylating), EC 1.2.1.13, 1.2.1.59
   NADPH + H+, proton + 3-Phospho-D-glyceroyl phosphate + 0.0281689 prot_P25856 + 0.0284056 prot_Q9LPW0 → NADP+ + Orthophosphate + Glyceraldehyde 3-phosphate  (chloroplast)
   Genes: GAPA-2 [At1g12900] and GAPA [At3g26650]

12. D-fructose-1,6-bisphosphate D-glyceraldehyde-3-phosphate-lyase (glycerone-phosphate-forming) (reversible), EC 4.1.2.13
   4 H+, proton + glycerone phosphate + Glyceraldehyde 3-phosphate + 1.49066 prot_Q9SJU4 → Fructose 1,6-bisphosphate  (chloroplast)
   Genes: FBA1 [At2g21330]

13. D-fructose-1,6-bisphosphate D-glyceraldehyde-3-phosphate-lyase (glycerone-phosphate-forming), EC 4.1.2.13
   Fructose 1,6-bisphosphate + 0.184888 prot_Q9SJU4 → 4 H+, proton + glycerone phosphate + Glyceraldehyde 3-phosphate  (chloroplast)
   Genes: FBA1 [At2g21330]

14. D-glyceraldehyde-3-phosphate:NADP+ oxidoreductase (phosphorylating), EC 1.2.1.13, 1.2.1.59
   NADPH + H+, proton + 3-Phospho-D-glyceroyl phosphate + 0.0281689 prot_P25856 + 0.0315964 prot_P25857 → NADP+ + Orthophosphate + Glyceraldehyde 3-phosphate  (chloroplast)
   Genes: GAPB [At1g42970] and GAPA [At3g26650]

15. D-fructose-1,6-bisphosphate D-glyceraldehyde-3-phosphate-lyase (glycerone-phosphate-forming) (reversible), EC 4.1.2.13
   4 H+, proton + glycerone phosphate + Glyceraldehyde 3-phosphate + 1.49264 prot_Q944G9 → Fructose 1,6-bisphosphate  (chloroplast)
   Genes: FBA2 [At4g38970]

16. D-fructose-1,6-bisphosphate D-glyceraldehyde-3-phosphate-lyase (glycerone-phosphate-forming), EC 4.1.2.13
   Fructose 1,6-bisphosphate + 0.185134 prot_Q944G9 → 4 H+, proton + glycerone phosphate + Glyceraldehyde 3-phosphate  (chloroplast)
   Genes: FBA2 [At4g38970]

17. D-Fructose 6-phosphate:D-glyceraldehyde-3-phosphate glycolaldehyde transferase (reversible), EC 2.2.1.1
   2 H+, proton + Xylulose 5-phosphate + Erythrose 4-phosphate + 0.20813 prot_F4IW47 → D-Fructose 6-phosphate + Glyceraldehyde 3-phosphate  (chloroplast)
   Genes: AT2G45290 [At2g45290]

18. D-Fructose 6-phosphate:D-glyceraldehyde-3-phosphate glycolaldehyde transferase (reversible), EC 2.2.1.1
   2 H+, proton + Xylulose 5-phosphate + Erythrose 4-phosphate + 0.20825 prot_Q8RWV0 → D-Fructose 6-phosphate + Glyceraldehyde 3-phosphate  (chloroplast)
   Genes: AT3G60750 [At3g60750]

19. sedoheptulose 1,7-bisphosphate D-glyceraldehyde-3-phosphate-lyase (reversible), EC 4.1.2.13
   glycerone phosphate + Erythrose 4-phosphate + 1.46969 prot_Q9ZU52 → Sedoheptulose 1,7-bisphosphate  (chloroplast)
   Genes: PDE345 [At2g01140]

20. sedoheptulose 1,7-bisphosphate D-glyceraldehyde-3-phosphate-lyase, EC 4.1.2.13
   Sedoheptulose 1,7-bisphosphate + 3919.17 prot_Q9ZU52 → glycerone phosphate + Erythrose 4-phosphate  (chloroplast)
   Genes: PDE345 [At2g01140]

21. sedoheptulose 1,7-bisphosphate D-glyceraldehyde-3-phosphate-lyase (reversible), EC 4.1.2.13
   glycerone phosphate + Erythrose 4-phosphate + 1.49066 prot_Q9SJU4 → Sedoheptulose 1,7-bisphosphate  (chloroplast)
   Genes: FBA1 [At2g21330]

22. sedoheptulose 1,7-bisphosphate D-glyceraldehyde-3-phosphate-lyase, EC 4.1.2.13
   Sedoheptulose 1,7-bisphosphate + 3975.09 prot_Q9SJU4 → glycerone phosphate + Erythrose 4-phosphate  (chloroplast)
   Genes: FBA1 [At2g21330]

23. sedoheptulose 1,7-bisphosphate D-glyceraldehyde-3-phosphate-lyase (reversible), EC 4.1.2.13
   glycerone phosphate + Erythrose 4-phosphate + 1.49264 prot_Q944G9 → Sedoheptulose 1,7-bisphosphate  (chloroplast)
   Genes: FBA2 [At4g38970]

24. sedoheptulose 1,7-bisphosphate D-glyceraldehyde-3-phosphate-lyase, EC 4.1.2.13
   Sedoheptulose 1,7-bisphosphate + 3980.37 prot_Q944G9 → glycerone phosphate + Erythrose 4-phosphate  (chloroplast)
   Genes: FBA2 [At4g38970]

25. Sedoheptulose 1,7-bisphosphate 1-phosphohydrolase, EC 3.1.3.11, 3.1.3.37
   H2O, water + Sedoheptulose 1,7-bisphosphate + 2.80516 prot_P46283 → Orthophosphate + Sedoheptulose 7-phosphate  (chloroplast)
   Genes: SBPASE [At3g55800]

26. D-Ribulose-5-phosphate 3-epimerase (reversible), EC 5.1.3.1
   Xylulose 5-phosphate + 0.00117406 prot_Q9SAU2 → Ribulose 5-phosphate  (chloroplast)
   Genes: RPE [At5g61410]

27. D-Ribulose-5-phosphate 3-epimerase, EC 5.1.3.1
   Ribulose 5-phosphate + 0.00117406 prot_Q9SAU2 → Xylulose 5-phosphate  (chloroplast)
   Genes: RPE [At5g61410]

28. Ru5P kinase, EC 2.7.1.19
   Adenosine 5-triphosphate + Ribulose 5-phosphate + 0.0200831 prot_P25697 → Adenosine 5-diphosphate + H+, proton + Ribulose 1,5-bisphosphate  (chloroplast)
   Genes: PRK [At1g32060]

29. ATP:3-phospho-D-glycerate 1-phosphotransferase (reversible), EC 2.7.2.3
   Adenosine 5-diphosphate + 3-Phospho-D-glyceroyl phosphate + 0.00526849 prot_P50318 → Adenosine 5-triphosphate + 3-Phosphoglycerate  (chloroplast)
   Genes: AT1G56190 [At1g56190]

30. ATP:3-phospho-D-glycerate 1-phosphotransferase, EC 2.7.2.3
   Adenosine 5-triphosphate + 3-Phosphoglycerate + 0.163777 prot_P50318 → Adenosine 5-diphosphate + 3-Phospho-D-glyceroyl phosphate  (chloroplast)
   Genes: AT1G56190 [At1g56190]

31. ATP:3-phospho-D-glycerate 1-phosphotransferase (reversible), EC 2.7.2.3
   Adenosine 5-diphosphate + 3-Phospho-D-glyceroyl phosphate + 0.00444487 prot_Q9SAJ4 → Adenosine 5-triphosphate + 3-Phosphoglycerate  (chloroplast)
   Genes: PGK [At1g79550]

32. ATP:3-phospho-D-glycerate 1-phosphotransferase, EC 2.7.2.3
   Adenosine 5-triphosphate + 3-Phosphoglycerate + 0.138174 prot_Q9SAJ4 → Adenosine 5-diphosphate + 3-Phospho-D-glyceroyl phosphate  (chloroplast)
   Genes: PGK [At1g79550]

33. ATP:3-phospho-D-glycerate 1-phosphotransferase (reversible), EC 2.7.2.3
   Adenosine 5-diphosphate + 3-Phospho-D-glyceroyl phosphate + 0.00528675 prot_Q9LD57 → Adenosine 5-triphosphate + 3-Phosphoglycerate  (chloroplast)
   Genes: PGK1 [At3g12780]

34. ATP:3-phospho-D-glycerate 1-phosphotransferase, EC 2.7.2.3
   Adenosine 5-triphosphate + 3-Phosphoglycerate + 0.164345 prot_Q9LD57 → Adenosine 5-diphosphate + 3-Phospho-D-glyceroyl phosphate  (chloroplast)
   Genes: PGK1 [At3g12780]

35. RuBisCO, EC 4.1.1.39
   H2O, water + Ribulose 1,5-bisphosphate + CO2, carbon dioxide + 3.58774 prot_O03042 + 1.36965 prot_P10795 → 2 H+, proton + 2 3-Phosphoglycerate + rubisco carboxylation/oxygenation constraint  (chloroplast)
   Genes: rbcL [AtCg00490] and RBCS1A [At1g67090]

36. RuBisCO, EC 4.1.1.39
   H2O, water + Ribulose 1,5-bisphosphate + CO2, carbon dioxide + 3.58774 prot_O03042 + 1.37425 prot_P10798 → 2 H+, proton + 2 3-Phosphoglycerate + rubisco carboxylation/oxygenation constraint  (chloroplast)
   Genes: rbcL [AtCg00490] and RBCS3B [At5g38410]

37. RuBisCO, EC 4.1.1.39
   H2O, water + Ribulose 1,5-bisphosphate + CO2, carbon dioxide + 3.58774 prot_O03042 + 1.37873 prot_P10797 → 2 H+, proton + 2 3-Phosphoglycerate + rubisco carboxylation/oxygenation constraint  (chloroplast)
   Genes: rbcL [AtCg00490] and RBCS2B [At5g38420]

38. RuBisCO, EC 4.1.1.39
   H2O, water + Ribulose 1,5-bisphosphate + CO2, carbon dioxide + 3.58774 prot_O03042 + 1.37439 prot_P10796 → 2 H+, proton + 2 3-Phosphoglycerate + rubisco carboxylation/oxygenation constraint  (chloroplast)
   Genes: rbcL [AtCg00490] and RBCS1B [At5g38430]

Genes: HCEF1, TIM, GAPA-2, GAPA, GAPB, AT2G45290, AT3G60750, PDE345, FBA1, FBA2, AT1G56190, PGK, PGK1, RPE, SBPASE, rbcL, RBCS1A, RBCS3B, RBCS2B, RBCS1B, PRK

Subsystem: MetaCyc:Calvin-Benson-Bassham cycle